Valine, leucine, and isoleucine metabolism in Staphylococcus aureus M1061
Subsystem of AGORA2 Staphylococcus aureus M1061, a genome-scale metabolic model of Staphylococcus aureus M1061, version 2.01. It holds 33 reactions and 26 genes.

reaction | equation | compartment | EC | gene rule | PMID
(S)-2-methylbutanoyl-CoA:enzyme N6-(dihydrolipoyl)lysine S-(2-methylbutanoyl)transferase | 2-methylbutanoyl-CoA(4-) + dihydrolipoamide <=> S-(2-Methylbutanoyl)-dihydrolipoamide + CoA | cytosol | 2.3.1.168 | WUW_RS14615 | -
3-methylbutanoyl-CoA:enzyme N6-(dihydrolipoyl)lysine | dihydrolipoamide + Isovaleryl-CoA <=> S-(2-Methylbutanoyl)-dihydrolipoamide + CoA | cytosol | 2.3.1.168 | WUW_RS14615 | -
LPAMMBT2 | 2-Methyl-1-hydroxybutyl-TPP + lipoamide <=> S-(2-Methylbutanoyl)-dihydrolipoamide + Thiamine diphosphate | cytosol | 1.2.4.4 | WUW_RS14625 and WUW_RS14620 | -
Branched-chain alpha-keto acid dehydrogenase, E1 component, beta subunit (EC 1.2.4.4) | 3-methyl-2-oxobutanoate + H+ + Thiamine diphosphate => 2-Methyl-1-hydroxypropyl-TPP + CO2 | cytosol | 1.2.4.4 | WUW_RS14620 and WUW_RS14625 | -
LPAMMPT | 2-Methyl-1-hydroxypropyl-TPP + lipoamide <=> S-(2-Methylpropanoyl)-dihydrolipoamide + Thiamine diphosphate | cytosol | 1.2.4.4 | WUW_RS14625 and WUW_RS14620 | -
2-methylpropanoyl-coa[c]:enzyme N6-(dihydrolipoyl)lysine | dihydrolipoamide + isobutyryl-CoA(4-) <=> S-(2-Methylpropanoyl)-dihydrolipoamide + CoA | cytosol | 2.3.1.168 | WUW_RS14615 | -
3 methyl 2 oxopentanoate decarboxylase | 3-methyl-2-oxopentanoate + H+ + Thiamine diphosphate => 2-Methyl-1-hydroxybutyl-TPP + CO2 | cytosol | 1.2.4.4 | WUW_RS14620 and WUW_RS14625 | -
4-methyl-2-oxopentanoate decarboxylase | 4-methyl-2-oxopentanoate + H+ + Thiamine diphosphate => 3-Methyl-1-hydroxybutyl-TPP + CO2 | cytosol | 1.2.4.4 | WUW_RS14620 and WUW_RS14625 | -
LPAMMBT | 3-Methyl-1-hydroxybutyl-TPP + lipoamide <=> S-(3-Methylbutanoyl)-dihydrolipoamide + Thiamine diphosphate | cytosol | 1.2.4.4 | WUW_RS14620 and WUW_RS14625 | -
(S)-2-Aceto-2-hydroxybutanoate pyruvate-lyase (carboxylating) | 2-Oxobutanoate + Hydroxy ethyl Thiamin diphosphate <=> (S)-2-Aceto-2-hydroxybutanoate + Thiamine diphosphate | cytosol | 2.2.1.6 | 1169261.3.2594_6.peg or 1169261.3.2595_7.peg | -
(S)-2-Aceto-2-hydroxybutanoate isomerase | (S)-2-Aceto-2-hydroxybutanoate <=> (R)-3-Hydroxy-3-methyl-2-oxopentanoate | cytosol | 1.1.1.86, 5.4.99.3 | WUW_RS17270 | -
(R)-2,3-Dihydroxy-3-methylpentanoate:NADP+ oxidoreductase | (R)-2,3-Dihydroxy-3-methylpentanoate + NADP+ <=> (R)-3-Hydroxy-3-methyl-2-oxopentanoate + H+ + NADPH | cytosol | 1.1.1.86 | WUW_RS17270 | -
ketol-acid reductoisomerase (2-Acetolactate) | (S)-2-Aceto-2-hydroxybutanoate + H+ + NADPH <=> (R)-2,3-Dihydroxy-3-methylpentanoate + NADP+ | cytosol | 1.1.1.86 | 1169261.3.2596.peg | -
Dihydroxy-acid dehydratase (2,3-dihydroxy-3-methylpentanoate) | (R)-2,3-Dihydroxy-3-methylpentanoate => 3-methyl-2-oxopentanoate + H2O | cytosol | 4.2.1.9 | 1169261.3.2593.peg | -
Isoleucine Transaminase | 2-Oxoglutarate + L-isoleucine <=> 3-methyl-2-oxopentanoate + L-glutamate | cytosol | 2.6.1.42 | 1169261.3.1078_18.peg | -
Leucine Transaminase | 2-Oxoglutarate + L-leucine <=> 4-methyl-2-oxopentanoate + L-glutamate | cytosol | 2.6.1.42, 2.6.1.6, 2.6.1.67 | 1169261.3.1078_18.peg | -
Valine Transaminase | 2-Oxoglutarate + L-valine <=> 3-methyl-2-oxobutanoate + L-glutamate | cytosol | 2.6.1.42, 2.6.1.6 | 1169261.3.1078_18.peg | -
3-methyl-2-oxobutanoate synthase | 3-Carboxy-3-hydroxy-4-methylpentanoate + CoA + H+ <=> 3-methyl-2-oxobutanoate + Acetyl-CoA + H2O | cytosol | 2.3.3.13, 4.1.3.12 | 1169261.3.2597.peg | -
pyruvatethiamin diphosphate acetaldehydetransferase | H+ + Pyruvate + Thiamine diphosphate => CO2 + Hydroxy ethyl Thiamin diphosphate | cytosol | 2.2.1.6 | WUW_RS07630 or (WUW_RS17265 and WUW_RS17260) or WUW_RS04310 or (WUW_RS11830 and WUW_RS11825) | -
2-Acetolactate pyruvate-lyase (carboxylating) | (S)-2-Acetolactate + Thiamine diphosphate <=> Hydroxy ethyl Thiamin diphosphate + Pyruvate | cytosol | 2.2.1.6 | 1169261.3.2594_6.peg or 1169261.3.2595_7.peg | -
Lipoamide synthase | S-Acetyldihydrolipoamide + Thiamine diphosphate => Hydroxy ethyl Thiamin diphosphate + lipoamide | cytosol | 1.2.4.1 | WUW_RS11830 and WUW_RS11825 | -
(S)-2-methylbutanoyl-CoA:oxygen 2,3-oxidoreductase | 2 2-methylbutanoyl-CoA(4-) + O2 => 2 2-methylcrotonoyl-CoA(4-) + 2 H2O | cytosol | 1.3.8.1 | WUW_RS07565 or WUW_RS04675 | -
dihydroxy-acid dehydratase (2,3-dihydroxy-3-methylbutanoate) | (R)-2,3-Dihydroxy-3-methylbutanoate => 3-methyl-2-oxobutanoate + H2O | cytosol | 4.2.1.9 | 1169261.3.2593.peg | -
3 hydroxyisobutyrate dehydrogenase | 3-hydroxy-2-methylpropanoate + NAD+ => 2-methyl-3-oxopropanoate + H+ + NADH | cytosol | 1.1.1.31 | WUW_RS04980 or WUW_RS07845 | -
(2R,3S)-3-methylmalate:NAD+ oxidoreductase | D-erythro-3-Methylmalate + NAD+ => 2-Oxobutanoate + CO2 + NADH | cytosol | - | 1169261.3.2598.peg | -
3-isopropylmalate dehydrogenase (EC 1.1.1.85) | 3-Carboxy-2-hydroxy-4-methylpentanoate + NAD+ <=> 3-Carboxy-4-methyl-2-oxopentanoate + H+ + NADH | cytosol | 1.1.1.85 | 1169261.3.2598.peg | -
2-Oxo-4-methyl-3-carboxypentanoate decarboxylation | 3-Carboxy-4-methyl-2-oxopentanoate + H+ => 4-methyl-2-oxopentanoate + CO2 | cytosol | 1.1.1.85 | - | -
3-isopropylmalate dehydratase | 3-Carboxy-2-hydroxy-4-methylpentanoate <=> 2-Isopropylmaleate + H2O | cytosol | 4.2.1.33 | 1169261.3.2599_15.peg or 1169261.3.2600_16.peg | -
2-isopropylmalate hydratase | 2-Isopropylmaleate + H2O <=> 3-Carboxy-3-hydroxy-4-methylpentanoate | cytosol | 4.2.1.33 | 1169261.3.2599_15.peg or 1169261.3.2600_16.peg | -
ketol-acid reductoisomerase (2,3-dihydroxy-3-methylbutanoate) | (R)-2,3-Dihydroxy-3-methylbutanoate + NADP+ <=> (S)-2-Acetolactate + H+ + NADPH | cytosol | 1.1.1.86 | 1169261.3.2596.peg | -
(S)-2-Acetolactate isomerase | (S)-2-Acetolactate <=> 2-Oxo-3-hydroxyisovalerate | cytosol | 5.4.99.3, 1.1.1.86 | 1169261.3.2596.peg | -
ketol-acid reductoisomerase (2,3-dihydroxy-3-methylbutanoate) | (R)-2,3-Dihydroxy-3-methylbutanoate + NADP+ <=> 2-Oxo-3-hydroxyisovalerate + H+ + NADPH | cytosol | 1.1.1.86 | 1169261.3.2596.peg | -
2-Methylacetyl-CoA thiolase | 2-methylacetoacetyl-CoA(4-) + CoA => Acetyl-CoA + Propanoyl-CoA | cytosol | 2.3.1.16 | WUW_RS07840 or WUW_RS08435 or WUW_RS09745 | -

Genes: WUW_RS17270, WUW_RS14615, WUW_RS14620, WUW_RS14625, 1169261.3.2597.peg, 1169261.3.2594_6.peg, 1169261.3.2595_7.peg, WUW_RS07630, WUW_RS17265, WUW_RS17260, WUW_RS04310, WUW_RS11830, WUW_RS11825, WUW_RS07565, WUW_RS04675, 1169261.3.2596.peg, 1169261.3.2593.peg, WUW_RS04980, WUW_RS07845, 1169261.3.1078_18.peg, 1169261.3.2598.peg, 1169261.3.2599_15.peg, 1169261.3.2600_16.peg, WUW_RS07840, WUW_RS08435, WUW_RS09745